Transport, Outer Membrane Porin in an organism or community that the file does not name
Subsystem of M_xanthus_V4_efflux_P_Caulobacter (BondonMickael/M_xanthus-E_coli-Predation), a genome-scale metabolic model of an organism or community that the file does not name. It holds 10 reactions and 6 genes.
The model file names no subsystems; reactions are grouped by the subsystem or pathway that their identifiers have in BiGG, VMH, KEGG or MetaCyc, so a group may be only a fragment of its pathway.

reaction | equation | compartment | EC | gene rule | PMID
magnesium transport in/out via permease (no H+) | Mg [cytosol] <-> Mg [extracellular space] | several | 1.A.35.-.- | (MXAN_7443 and MXAN_0378) or MXAN_3279 | -
Potassium uptake | K+ [extracellular space] <-> K+ [cytosol] | several | 1.A.1.-.- | MXAN_0606 and MXAN_2799 | -
L-proline transport via diffusion (extracellular to periplasm) | L-Proline [extracellular space] <-> L-Proline [cytosol] | several | - | MXAN_6841 | -
cobalt (Co+2) transport via diffusion (extracellular to periplasm) | Co2+ [cytosol] <-> Co2+ [extracellular space] | several | - | MXAN_3279 | -
Tetrathionate transport in via proton symport | H+ [extracellular space] + Tetrathionate [extracellular space] <-> H+ [cytosol] + Tetrathionate [cytosol] | several | - | - | -
acetaldehyde transport via diffusion (extracellular to periplasm) | Acetaldehyde [cytosol] -> Acetaldehyde [extracellular space] | several | - | - | -
nitric oxide transport via diffusion (extracellular to periplasm) | NO [cytosol] <-> NO [extracellular space] | several | - | - | -
hydrogen transport via diffusion (extracellular to periplasm) | H2 [cytosol] <-> H2 [extracellular space] | several | - | - | -
nitrious oxide transport via diffusion (extracellular to periplasm) | Nitrous oxide [cytosol] <-> Nitrous oxide [extracellular space] | several | - | - | -
thiosulfate transport via diffusion (extracellular to periplasm) | H2S2O3 [cytosol] <-> H2S2O3 [extracellular space] | several | - | - | -